One subsystem of AGORA2 Comamonas testosteroni KF 1, a genome-scale metabolic model of Comamonas testosteroni KF 1, version 2.01: 15 reactions and 33 genes.

1. aldehyde dehydrogenase (aminoacetaldehyde, nad[c]), EC 1.2.1.3
   Aminoacetaldehyde + H2O + NAD+ ⇌ Glycine + 2 H+ + NADH  (cytosol)
   Genes: CTESDRAFT_RS24575 or CTESDRAFT_RS04140 or CTESDRAFT_RS26460

2. Acetyl-CoA:carbon-dioxide ligase (ADP-forming), EC 6.4.1.2
   Acetyl-CoA + Carboxybiotin-carboxyl-carrier protein → Holocarboxylase (biotin covalent bound to Lys residue of apoC) + Malonyl-CoA  (cytosol)
   Genes: CTESDRAFT_RS19980 and CTESDRAFT_RS18990

3. acetate kinase, EC 2.7.2.1
   Acetate + ATP ⇌ Acetyl phosphate + ADP  (cytosol)
   Genes: CTESDRAFT_RS07315 or CTESDRAFT_RS00205

4. phosphotransacetylase, EC 2.3.1.8
   Acetyl-CoA + phosphate ⇌ Acetyl phosphate + CoA  (cytosol)
   Genes: CTESDRAFT_RS07310 or CTESDRAFT_RS03890 or CTESDRAFT_RS00215

5. 2-Oxogluterate synthase, EC 1.2.4.2, 1.8.1.4, 2.3.1.61
   CO2 + NADH + Succinyl-CoA → 2-Oxoglutarate + CoA + NAD+  (cytosol)
   Genes: CTESDRAFT_RS13110 or CTESDRAFT_RS13100 or CTESDRAFT_RS13105

6. alcohol dehydrogenase (glycerol), EC 1.1.1.1
   D-Glyceraldehyde + H+ + NADH ⇌ Glycerol + NAD+  (cytosol)
   Genes: CTESDRAFT_RS01620 or CTESDRAFT_RS26110 or CTESDRAFT_RS27415 or CTESDRAFT_RS17335 or CTESDRAFT_RS06165

7. Lactaldehyde Dehydrogenase, EC 1.2.1.22
   H2O + (S)-lactaldehyde + NAD+ → 2 H+ + L-lactate + NADH  (cytosol)
   Genes: CTESDRAFT_RS09215 or CTESDRAFT_RS17255

8. L-Lactate dehydrogenase, irreversible
   2 Ferricytochrome c + L-lactate → 2 Ferrocytochrome C + 2 H+ + Pyruvate  (cytosol)
   Genes: CTESDRAFT_RS07605 or CTESDRAFT_RS20250 or CTESDRAFT_RS20270 or CTESDRAFT_RS04860

9. L-Lactate dehydrogenase (ubiquinone), EC 1.1.2.3
   L-lactate + Ubiquinone-8 → Pyruvate + Ubiquinol-8  (cytosol)
   Genes: CTESDRAFT_RS20270 or CTESDRAFT_RS04860 or CTESDRAFT_RS07605 or CTESDRAFT_RS20250

10. L-Lactate dehydrogenase (menaquinone), EC 1.1.2.3
   L-lactate + Menaquinone 8 → Menaquinol 8 + Pyruvate  (cytosol)
   Genes: CTESDRAFT_RS20250 or CTESDRAFT_RS07605 or CTESDRAFT_RS04860 or CTESDRAFT_RS20270

11. Malic Enzyme (NADP), EC 1.1.1.40
   L-malate + NADP+ → CO2 + NADPH + Pyruvate  (cytosol)
   Genes: CTESDRAFT_RS25500 or CTESDRAFT_RS04660

12. Methylglyoxal Synthase, EC 4.2.3.3
   Dihydroxyacetone phosphate → methylglyoxal + phosphate  (cytosol)
   Genes: CTESDRAFT_RS19500

13. Lactoylglutathione Lyase, EC 4.4.1.5
   Reduced glutathione + methylglyoxal → (R)-S-lactoylglutathionate(1-)  (cytosol)
   Genes: CTESDRAFT_RS12250 or CTESDRAFT_RS09955 or CTESDRAFT_RS27955 or CTESDRAFT_RS15345

14. Hydroxyacylglutathione Hydrolase, EC 3.1.2.6
   H2O + (R)-S-lactoylglutathionate(1-) → Reduced glutathione + H+ + D-lactate  (cytosol)
   Genes: CTESDRAFT_RS16120

15. phosphoenolpyruvate carboxylase, reversible, EC 4.1.1.31
   H+ + Oxaloacetate + phosphate ⇌ CO2 + H2O + Phosphoenolpyruvate  (cytosol)
   Genes: CTESDRAFT_RS05410

Genes: CTESDRAFT_RS24575, CTESDRAFT_RS04140, CTESDRAFT_RS26460, CTESDRAFT_RS19980, CTESDRAFT_RS18990, CTESDRAFT_RS07315, CTESDRAFT_RS00205, CTESDRAFT_RS13110, CTESDRAFT_RS13100, CTESDRAFT_RS13105, CTESDRAFT_RS01620, CTESDRAFT_RS26110, CTESDRAFT_RS27415, CTESDRAFT_RS17335, CTESDRAFT_RS06165, CTESDRAFT_RS16120, CTESDRAFT_RS09215, CTESDRAFT_RS17255, CTESDRAFT_RS12250, CTESDRAFT_RS09955, CTESDRAFT_RS27955, CTESDRAFT_RS15345, CTESDRAFT_RS07605, CTESDRAFT_RS20250, CTESDRAFT_RS20270, CTESDRAFT_RS04860, CTESDRAFT_RS25500, CTESDRAFT_RS04660, CTESDRAFT_RS19500, CTESDRAFT_RS05410, CTESDRAFT_RS07310, CTESDRAFT_RS03890, CTESDRAFT_RS00215

Subsystem: Pyruvate metabolism